# Metabolic pathways - Christiangramia salexigens (part 2 of 6)
KEGG pathway grl01100
Organism: Christiangramia salexigens (Prokaryotes > Bacteria > Bacteroidota > Christiangramia)
Derived from the reference map by orthology, which does not show that the pathway is active here.

Lysine biosynthesis, DAP aminotransferase pathway, aspartate => lysine (module M00527, complete in this genome)
6) LL-2,6-Diaminoheptanedioate <=> meso-2,6-Diaminoheptanedioate (R02735, EC 5.1.1.7). Catalysed by diaminopimelate epimerase: LPB144_00455.
7) meso-2,6-Diaminoheptanedioate <=> L-Lysine. meso-2,6-Diaminoheptanedioate <=> L-Lysine + CO2 (R00451, EC 4.1.1.20). Catalysed by diaminopimelate decarboxylase: LPB144_00940.

Deoxyribonucleotide biosynthesis, ADP/GDP/CDP/UDP => dATP/dGTP/dCTP/dUTP (module M00053, complete in this genome)
1) ADP <=> dADP. dADP + Thioredoxin disulfide + H2O <=> Thioredoxin + ADP (R02017, EC 1.17.4.1). Catalysed by ribonucleoside-diphosphate reductase alpha chain: LPB144_01585, LPB144_09680; ribonucleoside-diphosphate reductase beta chain: LPB144_09675.
2) dADP <=> dATP. ATP + dADP <=> ADP + dATP (R01137, EC 2.7.4.6). Catalysed by nucleoside-diphosphate kinase: LPB144_01130.
3) New starting compound: GDP <=> dGDP. dGDP + Thioredoxin disulfide + H2O <=> GDP + Thioredoxin (R02019, EC 1.17.4.1). Catalysed by ribonucleoside-diphosphate reductase alpha chain: LPB144_01585, LPB144_09680; ribonucleoside-diphosphate reductase beta chain: LPB144_09675.
4) dGDP <=> dGTP. ATP + dGDP <=> ADP + dGTP (R01857, EC 2.7.4.6). Catalysed by nucleoside-diphosphate kinase: LPB144_01130.
5) New starting compound: CDP <=> dCDP. dCDP + Thioredoxin disulfide + H2O <=> Thioredoxin + CDP (R02024, EC 1.17.4.1). Catalysed by ribonucleoside-diphosphate reductase alpha chain: LPB144_01585, LPB144_09680; ribonucleoside-diphosphate reductase beta chain: LPB144_09675.
6) dCDP <=> dCTP. ATP + dCDP <=> ADP + dCTP (R02326, EC 2.7.4.6). Catalysed by nucleoside-diphosphate kinase: LPB144_01130.
7) New starting compound: UDP <=> dUDP. dUDP + Thioredoxin disulfide + H2O <=> Thioredoxin + UDP (R02018, EC 1.17.4.1). Catalysed by ribonucleoside-diphosphate reductase alpha chain: LPB144_01585, LPB144_09680; ribonucleoside-diphosphate reductase beta chain: LPB144_09675.
8) dUDP <=> dUTP. ATP + dUDP <=> ADP + dUTP (R02331, EC 2.7.4.6). Catalysed by nucleoside-diphosphate kinase: LPB144_01130.

Gluconeogenesis, oxaloacetate => fructose-6P (module M00003, complete in this genome)
1) Oxaloacetate <=> Phosphoenolpyruvate. ATP + Oxaloacetate <=> ADP + Phosphoenolpyruvate + CO2 (R00341, EC 4.1.1.49). Catalysed by phosphoenolpyruvate carboxykinase (ATP): LPB144_08670.
2) Phosphoenolpyruvate <=> 2-Phospho-D-glycerate. Reaction R00658 (LPB144_12600), as in step 9 of module M00001.
3) 2-Phospho-D-glycerate <=> 3-Phospho-D-glycerate. Reaction R01518 (LPB144_07160), as in step 8 of module M00001.
4) 3-Phospho-D-glycerate <=> 3-Phospho-D-glyceroyl phosphate. Reaction R01512 (LPB144_10485), as in step 7 of module M00001.
5) 3-Phospho-D-glyceroyl phosphate <=> D-Glyceraldehyde 3-phosphate. Reaction R01061 (LPB144_00445, LPB144_01645, LPB144_13045), as in step 6 of module M00001.
6) D-Glyceraldehyde 3-phosphate <=> Glycerone phosphate. Reaction R01015 (LPB144_07075), as in step 5 of module M00001.
7) Glycerone phosphate + D-Glyceraldehyde 3-phosphate <=> D-Fructose 1,6-bisphosphate. Reaction R01068 (LPB144_07315), as in step 4 of module M00001.
8) D-Fructose 1,6-bisphosphate <=> D-Fructose 6-phosphate. D-Fructose 1,6-bisphosphate + H2O <=> D-Fructose 6-phosphate + Orthophosphate (R00762, EC 3.1.3.11). Catalysed by fructose-1,6-bisphosphatase I: LPB144_09480.

Tryptophan biosynthesis, chorismate => tryptophan (module M00023, complete in this genome)
1) Chorismate <=> Anthranilate. Chorismate + Ammonia <=> Anthranilate + Pyruvate + H2O (R00985, EC 4.1.3.27). Catalysed by anthranilate synthase component I: LPB144_13225; anthranilate synthase component II: LPB144_13220. Alternatively: Chorismate + L-Glutamine <=> Anthranilate + Pyruvate + L-Glutamate (R00986, EC 4.1.3.27). Catalysed by anthranilate synthase component I: LPB144_13225; anthranilate synthase component II: LPB144_13220.
2) Anthranilate <=> N-(5-Phospho-D-ribosyl)anthranilate. N-(5-Phospho-D-ribosyl)anthranilate + Diphosphate <=> Anthranilate + 5-Phospho-alpha-D-ribose 1-diphosphate (R01073, EC 2.4.2.18). Catalysed by anthranilate phosphoribosyltransferase: LPB144_13215.
3) N-(5-Phospho-D-ribosyl)anthranilate <=> 1-(2-Carboxyphenylamino)-1-deoxy-D-ribulose 5-phosphate (R03509, EC 5.3.1.24). Catalysed by phosphoribosylanthranilate isomerase: LPB144_13205.
4) 1-(2-Carboxyphenylamino)-1-deoxy-D-ribulose 5-phosphate <=> Indoleglycerol phosphate. 1-(2-Carboxyphenylamino)-1-deoxy-D-ribulose 5-phosphate <=> Indoleglycerol phosphate + CO2 + H2O (R03508, EC 4.1.1.48). Catalysed by indole-3-glycerol phosphate synthase: LPB144_13210.
5) Indoleglycerol phosphate <=> L-Tryptophan. L-Serine + Indoleglycerol phosphate <=> L-Tryptophan + D-Glyceraldehyde 3-phosphate + H2O (R02722, EC 4.2.1.20). Catalysed by tryptophan synthase alpha chain: LPB144_13195; tryptophan synthase beta chain: LPB144_13200.

Threonine biosynthesis, aspartate => homoserine => threonine (module M00018, complete in this genome)
1) L-Aspartate <=> 4-Phospho-L-aspartate. Reaction R00480 (LPB144_03805, LPB144_09495, LPB144_02250), as in step 1 of module M00527.
2) 4-Phospho-L-aspartate <=> L-Aspartate 4-semialdehyde. Reaction R02291 (LPB144_10225), as in step 2 of module M00527.
3) L-Aspartate 4-semialdehyde <=> L-Homoserine. L-Homoserine + NAD+ <=> L-Aspartate 4-semialdehyde + NADH + H+ (R01773, EC 1.1.1.3). Catalysed by bifunctional aspartokinase / homoserine dehydrogenase 1: LPB144_02250. Alternatively: L-Homoserine + NADP+ <=> L-Aspartate 4-semialdehyde + NADPH + H+ (R01775, EC 1.1.1.3). Catalysed by bifunctional aspartokinase / homoserine dehydrogenase 1: LPB144_02250.
4) L-Homoserine <=> O-Phospho-L-homoserine. ATP + L-Homoserine <=> ADP + O-Phospho-L-homoserine (R01771, EC 2.7.1.39). Catalysed by homoserine kinase: LPB144_02255.
5) O-Phospho-L-homoserine <=> L-Threonine. O-Phospho-L-homoserine + H2O <=> L-Threonine + Orthophosphate (R01466, EC 4.2.3.1). Catalysed by threonine synthase: LPB144_02260.

Lycopene biosynthesis, geranylgeranyl-PP => lycopene (module M00097, complete in this genome)
1) Geranylgeranyl diphosphate <=> Prephytoene diphosphate. 2 Geranylgeranyl diphosphate <=> Diphosphate + Prephytoene diphosphate (R02065, EC 2.5.1.32). Catalysed by 15-cis-phytoene synthase: LPB144_00255.
2) Prephytoene diphosphate <=> 15-cis-Phytoene. Prephytoene diphosphate <=> Diphosphate + 15-cis-Phytoene (R04218, EC 2.5.1.32). Catalysed by 15-cis-phytoene synthase: LPB144_00255.
3) 15-cis-Phytoene <=> 15,9'-dicis-Phytofluene. Reaction R09653. No gene is listed for this step.
4) 15,9'-dicis-Phytofluene <=> 9,15,9'-tricis-zeta-Carotene. Reaction R09654. No gene is listed for this step.
5) 9,15,9'-tricis-zeta-Carotene <=> 9,9'-dicis-zeta-Carotene. Reaction R09655. No gene is listed for this step.
6) 9,9'-dicis-zeta-Carotene <=> 7,9,9'-tricis-Neurosporene. Reaction R09656. No gene is listed for this step.
7) 7,9,9'-tricis-Neurosporene <=> 7,9,7',9'-tetracis-Lycopene. Reaction R09658. No gene is listed for this step.
8) 7,9,7',9'-tetracis-Lycopene <=> Lycopene. Reaction R07512. No gene is listed for this step.
9) From the product of step 2: 15-cis-Phytoene <=> all-trans-Phytofluene. 15-cis-Phytoene + Acceptor <=> all-trans-Phytofluene + Reduced acceptor (R09692, EC 1.3.99.28, 1.3.99.29, 1.3.99.31). Catalysed by phytoene desaturase: LPB144_00260.
10) all-trans-Phytofluene <=> all-trans-zeta-Carotene. all-trans-Phytofluene + Acceptor <=> all-trans-zeta-Carotene + Reduced acceptor (R04787, EC 1.3.99.28, 1.3.99.29, 1.3.99.31). Catalysed by phytoene desaturase: LPB144_00260.
11) all-trans-zeta-Carotene <=> all-trans-Neurosporene. all-trans-zeta-Carotene + Reduced acceptor + Oxygen <=> all-trans-Neurosporene + 2 H2O + Acceptor (R04798, EC 1.3.99.26, 1.3.99.28, 1.3.99.31). Catalysed by phytoene desaturase: LPB144_00260.
12) all-trans-Neurosporene <=> Lycopene. all-trans-Neurosporene + Reduced acceptor + Oxygen <=> Lycopene + Acceptor + 2 H2O (R04800, EC 1.3.99.26, 1.3.99.31). Catalysed by phytoene desaturase: LPB144_00260.

Guanine ribonucleotide biosynthesis, IMP => GDP,GTP (module M00050, complete in this genome)
1) IMP <=> Xanthosine 5'-phosphate. IMP + NAD+ + H2O <=> Xanthosine 5'-phosphate + NADH + H+ (R01130, EC 1.1.1.205). Catalysed by IMP dehydrogenase: LPB144_00200.
2) Xanthosine 5'-phosphate <=> GMP. ATP + Xanthosine 5'-phosphate + Ammonia <=> AMP + Diphosphate + GMP (R01230, EC 6.3.5.2). Catalysed by GMP synthase (glutamine-hydrolysing): LPB144_05745. Alternatively: ATP + Xanthosine 5'-phosphate + L-Glutamine + H2O <=> AMP + Diphosphate + GMP + L-Glutamate (R01231, EC 6.3.5.2). Catalysed by GMP synthase (glutamine-hydrolysing): LPB144_05745.
3) GMP <=> GDP. ATP + GMP <=> ADP + GDP (R00332, EC 2.7.4.8). Catalysed by guanylate kinase: LPB144_09895.
4) GDP <=> GTP. ATP + GDP <=> ADP + GTP (R00330, EC 2.7.4.6). Catalysed by nucleoside-diphosphate kinase: LPB144_01130.

Pyrimidine ribonucleotide biosynthesis, UMP => UDP/UTP,CDP/CTP (module M00052, complete in this genome)
1) UMP <=> UDP. ATP + UMP <=> ADP + UDP (R00158, EC 2.7.4.22). Catalysed by uridylate kinase: LPB144_08695.
2) UDP <=> UTP. ATP + UDP <=> ADP + UTP (R00156, EC 2.7.4.6). Catalysed by nucleoside-diphosphate kinase: LPB144_01130.
3) UTP <=> CTP. ATP + UTP + Ammonia <=> ADP + Orthophosphate + CTP (R00571, EC 6.3.4.2). Catalysed by CTP synthase: LPB144_05695. Alternatively: ATP + UTP + L-Glutamine + H2O <=> ADP + Orthophosphate + CTP + L-Glutamate (R00573, EC 6.3.4.2). Catalysed by CTP synthase: LPB144_05695.
4) CTP <=> CDP. ATP + CDP <=> ADP + CTP (R00570, EC 2.7.4.6). Catalysed by nucleoside-diphosphate kinase: LPB144_01130.

Pantothenate biosynthesis, valine/L-aspartate => pantothenate (module M00119, complete in this genome)
1) L-Valine <=> 3-Methyl-2-oxobutanoic acid. Reaction R01214 (LPB144_04320, LPB144_06905), as in step 5 of module M00019.
2) 3-Methyl-2-oxobutanoic acid <=> 2-Dehydropantoate. 5,10-Methylenetetrahydrofolate + 3-Methyl-2-oxobutanoic acid + H2O <=> Tetrahydrofolate + 2-Dehydropantoate (R01226, EC 2.1.2.11). Catalysed by 3-methyl-2-oxobutanoate hydroxymethyltransferase: LPB144_01815.
3) 2-Dehydropantoate <=> (R)-Pantoate. (R)-Pantoate + NADP+ <=> 2-Dehydropantoate + NADPH + H+ (R02472, EC 1.1.1.169). Catalysed by 2-dehydropantoate 2-reductase: LPB144_11540.
4) New starting compound: L-Aspartate <=> beta-Alanine. L-Aspartate <=> beta-Alanine + CO2 (R00489, EC 4.1.1.11). Catalysed by aspartate 1-decarboxylase: LPB144_09385.
5) (R)-Pantoate + beta-Alanine <=> Pantothenate. ATP + (R)-Pantoate + beta-Alanine <=> AMP + Diphosphate + Pantothenate (R02473, EC 6.3.2.1). Catalysed by pantoate--beta-alanine ligase: LPB144_09380.

Pentose phosphate pathway, non-oxidative phase, fructose-6P => ribose-5P (module M00007, complete in this genome)
1) D-Fructose 6-phosphate + D-Glyceraldehyde 3-phosphate <=> D-Erythrose 4-phosphate + D-Xylulose 5-phosphate (R01067, EC 2.2.1.1). Catalysed by transketolase: LPB144_00315, LPB144_00320.
2) D-Erythrose 4-phosphate + D-Fructose 6-phosphate <=> Sedoheptulose 7-phosphate + D-Glyceraldehyde 3-phosphate. Sedoheptulose 7-phosphate + D-Glyceraldehyde 3-phosphate <=> D-Erythrose 4-phosphate + D-Fructose 6-phosphate (R08575, EC 2.2.1.2). Catalysed by transaldolase: LPB144_05860.
3) Sedoheptulose 7-phosphate + D-Glyceraldehyde 3-phosphate <=> D-Ribose 5-phosphate + D-Xylulose 5-phosphate (R01641, EC 2.2.1.1). Catalysed by transketolase: LPB144_00315, LPB144_00320.
4) D-Xylulose 5-phosphate <=> D-Ribulose 5-phosphate. D-Ribulose 5-phosphate <=> D-Xylulose 5-phosphate (R01529, EC 5.1.3.1). Catalysed by ribulose-phosphate 3-epimerase: LPB144_07340.
5) D-Ribulose 5-phosphate <=> D-Ribose 5-phosphate. D-Ribose 5-phosphate <=> D-Ribulose 5-phosphate (R01056, EC 5.3.1.6). Catalysed by ribose 5-phosphate isomerase B: LPB144_10390.

Coenzyme A biosynthesis, pantothenate => CoA (module M00120, complete in this genome)
1) Pantothenate <=> D-4'-Phosphopantothenate. ATP + Pantothenate <=> ADP + D-4'-Phosphopantothenate (R03018, EC 2.7.1.33). Catalysed by type III pantothenate kinase: LPB144_11820.
2) D-4'-Phosphopantothenate <=> (R)-4'-Phosphopantothenoyl-L-cysteine. CTP + D-4'-Phosphopantothenate + L-Cysteine <=> CMP + Diphosphate + (R)-4'-Phosphopantothenoyl-L-cysteine (R04231, EC 6.3.2.5). Catalysed by phosphopantothenoylcysteine decarboxylase / phosphopantothenate---cysteine ligase: LPB144_00575.
3) (R)-4'-Phosphopantothenoyl-L-cysteine <=> Pantetheine 4'-phosphate. (R)-4'-Phosphopantothenoyl-L-cysteine <=> Pantetheine 4'-phosphate + CO2 (R03269, EC 4.1.1.36). Catalysed by phosphopantothenoylcysteine decarboxylase / phosphopantothenate---cysteine ligase: LPB144_00575.
4) Pantetheine 4'-phosphate <=> Dephospho-CoA. ATP + Pantetheine 4'-phosphate <=> Diphosphate + Dephospho-CoA (R03035, EC 2.7.7.3). Catalysed by pantetheine-phosphate adenylyltransferase: LPB144_13160.
5) Dephospho-CoA <=> CoA. ATP + Dephospho-CoA <=> ADP + CoA (R00130, EC 2.7.1.24). Catalysed by dephospho-CoA kinase: LPB144_00605.

Biotin biosynthesis, pimeloyl-ACP/CoA => biotin (module M00123, complete in this genome)
1) Pimeloyl-[acyl-carrier protein] <=> 8-Amino-7-oxononanoate. Pimeloyl-[acyl-carrier protein] + L-Alanine <=> 8-Amino-7-oxononanoate + Acyl-carrier protein + CO2 (R10124, EC 2.3.1.47). Catalysed by 8-amino-7-oxononanoate synthase: LPB144_09295.
2) New starting compound: Pimeloyl-CoA <=> 8-Amino-7-oxononanoate. Pimeloyl-CoA + L-Alanine <=> 8-Amino-7-oxononanoate + CoA + CO2 (R03210, EC 2.3.1.47). Catalysed by 8-amino-7-oxononanoate synthase: LPB144_09295.
3) 8-Amino-7-oxononanoate <=> 7,8-Diaminononanoate. S-Adenosyl-L-methionine + 8-Amino-7-oxononanoate <=> S-Adenosyl-4-methylthio-2-oxobutanoate + 7,8-Diaminononanoate (R03231, EC 2.6.1.62). Catalysed by adenosylmethionine---8-amino-7-oxononanoate aminotransferase: LPB144_09285.
4) 7,8-Diaminononanoate <=> Dethiobiotin. ATP + 7,8-Diaminononanoate + CO2 <=> ADP + Orthophosphate + Dethiobiotin (R03182, EC 6.3.3.3). Catalysed by dethiobiotin synthetase: LPB144_09290.
5) Dethiobiotin <=> Biotin. Dethiobiotin + Sulfur donor + 2 S-Adenosyl-L-methionine + 2 e- + 2 H+ <=> Biotin + 2 L-Methionine + 2 5'-Deoxyadenosine (R01078, EC 2.8.1.6). Catalysed by biotin synthase: LPB144_09270.

GDP-D-Rha4N biosynthesis, Fru-6P => GDP-D-Rha4N (module M01006, complete in this genome)
1) D-Fructose 6-phosphate <=> D-Mannose 6-phosphate. D-Mannose 6-phosphate <=> D-Fructose 6-phosphate (R00772, EC 5.3.1.8). Catalysed by mannose-6-phosphate isomerase: LPB144_03300.
2) D-Mannose 6-phosphate <=> D-Mannose 1-phosphate (R01818, EC 5.4.2.8). Catalysed by phosphomannomutase: LPB144_01975.
3) D-Mannose 1-phosphate <=> GDP-mannose. GTP + D-Mannose 1-phosphate <=> Diphosphate + GDP-mannose (R00885, EC 2.7.7.13). Catalysed by mannose-1-phosphate guanylyltransferase: LPB144_08465, LPB144_12230.
4) GDP-mannose <=> GDP-4-dehydro-6-deoxy-D-mannose. GDP-mannose <=> GDP-4-dehydro-6-deoxy-D-mannose + H2O (R00888, EC 4.2.1.47). Catalysed by GDPmannose 4,6-dehydratase: LPB144_06670, LPB144_08460.
5) GDP-4-dehydro-6-deoxy-D-mannose <=> GDP-4-amino-4,6-dideoxy-alpha-D-mannose. GDP-4-amino-4,6-dideoxy-alpha-D-mannose + 2-Oxoglutarate <=> GDP-4-dehydro-6-deoxy-D-mannose + L-Glutamate (R10460, EC 2.6.1.102). Catalysed by perosamine synthetase: LPB144_06685.

Adenine ribonucleotide biosynthesis, IMP => ADP,ATP (module M00049, complete in this genome)
1) IMP <=> N6-(1,2-Dicarboxyethyl)-AMP. GTP + IMP + L-Aspartate <=> GDP + Orthophosphate + N6-(1,2-Dicarboxyethyl)-AMP (R01135, EC 6.3.4.4). Catalysed by adenylosuccinate synthase: LPB144_01070.
2) N6-(1,2-Dicarboxyethyl)-AMP <=> AMP. N6-(1,2-Dicarboxyethyl)-AMP <=> Fumarate + AMP (R01083, EC 4.3.2.2). Catalysed by adenylosuccinate lyase: LPB144_04440.
3) AMP <=> ADP. ATP + AMP <=> 2 ADP (R00127, EC 2.7.4.3). Catalysed by adenylate kinase: LPB144_12305.
4) ADP <=> ATP. ATP + NDP <=> ADP + Nucleoside triphosphate (R00331, EC 2.7.4.6). Catalysed by nucleoside-diphosphate kinase: LPB144_01130.

CMP-KDO biosynthesis, ribulose-5P => CMP-KDO (module M00063, complete in this genome)
1) D-Ribulose 5-phosphate <=> D-Arabinose 5-phosphate. D-Arabinose 5-phosphate <=> D-Ribulose 5-phosphate (R01530, EC 5.3.1.13). Catalysed by arabinose-5-phosphate isomerase: LPB144_06485.
2) D-Arabinose 5-phosphate <=> 3-Deoxy-D-manno-octulosonate 8-phosphate. 3-Deoxy-D-manno-octulosonate 8-phosphate + Orthophosphate <=> Phosphoenolpyruvate + D-Arabinose 5-phosphate + H2O (R03254, EC 2.5.1.55). Catalysed by 2-dehydro-3-deoxyphosphooctonate aldolase (KDO 8-P synthase): LPB144_00030, LPB144_13300.
3) 3-Deoxy-D-manno-octulosonate 8-phosphate <=> 3-Deoxy-D-manno-octulosonate. 3-Deoxy-D-manno-octulosonate 8-phosphate + H2O <=> 3-Deoxy-D-manno-octulosonate + Orthophosphate (R03350, EC 3.1.3.45). Catalysed by 3-deoxy-D-manno-octulosonate 8-phosphate phosphatase (KDO 8-P phosphatase): LPB144_02985.
4) 3-Deoxy-D-manno-octulosonate <=> CMP-3-deoxy-D-manno-octulosonate. CTP + 3-Deoxy-D-manno-octulosonate <=> Diphosphate + CMP-3-deoxy-D-manno-octulosonate (R03351, EC 2.7.7.38). Catalysed by 3-deoxy-manno-octulosonate cytidylyltransferase (CMP-KDO synthetase): LPB144_02925.

Histidine degradation, histidine => N-formiminoglutamate => glutamate (module M00045, complete in this genome)
1) L-Histidine <=> Urocanate. L-Histidine <=> Urocanate + Ammonia (R01168, EC 4.3.1.3). Catalysed by histidine ammonia-lyase: LPB144_04020.
2) Urocanate <=> 4-Imidazolone-5-propanoate. 4-Imidazolone-5-propanoate <=> Urocanate + H2O (R02914, EC 4.2.1.49). Catalysed by urocanate hydratase: LPB144_08000.
3) 4-Imidazolone-5-propanoate <=> N-Formimino-L-glutamate. 4-Imidazolone-5-propanoate + H2O <=> N-Formimino-L-glutamate (R02288, EC 3.5.2.7). Catalysed by imidazolonepropionase: LPB144_00985.
4) N-Formimino-L-glutamate <=> N-Formyl-L-glutamate. Reaction R02286. No gene is listed for this step.
5) N-Formyl-L-glutamate <=> L-Glutamate. Reaction R00525. No gene is listed for this step.
- Alternative to steps 4-5: N-Formimino-L-glutamate <=> L-Glutamate. N-Formimino-L-glutamate + H2O <=> L-Glutamate + Formamide (R02285, EC 3.5.3.8). Catalysed by formiminoglutamase: LPB144_00980.

Glycine cleavage system (module M00621, complete in this genome)
1) Glycine + Lipoylprotein <=> [Protein]-S8-aminomethyldihydrolipoyllysine + CO2 (R03425, EC 1.4.4.2). Catalysed by glycine cleavage system P protein (glycine dehydrogenase): LPB144_12270.
2) [Protein]-S8-aminomethyldihydrolipoyllysine + Tetrahydrofolate <=> Dihydrolipoylprotein + 5,10-Methylenetetrahydrofolate + Ammonia (R04125, EC 2.1.2.10). Catalysed by glycine cleavage system T protein (aminomethyltransferase): LPB144_04030.
3) Dihydrolipoylprotein <=> Lipoylprotein. Dihydrolipoylprotein + NAD+ <=> Lipoylprotein + NADH + H+ (R03815, EC 1.8.1.4). Catalysed by dihydrolipoyl dehydrogenase: LPB144_01505, LPB144_02715.
4) From the substrate of step 2: Glycine + Tetrahydrofolate <=> Ammonia + 5,10-Methylenetetrahydrofolate. Glycine + Tetrahydrofolate + NAD+ <=> 5,10-Methylenetetrahydrofolate + Ammonia + CO2 + NADH + H+ (R01221, EC 1.4.1.27). Catalysed by glycine cleavage system P protein (glycine dehydrogenase): LPB144_12270; dihydrolipoyl dehydrogenase: LPB144_01505, LPB144_02715; glycine cleavage system T protein (aminomethyltransferase): LPB144_04030; glycine cleavage system H protein: LPB144_08225.

Galactose degradation, Leloir pathway, galactose => alpha-D-glucose-1P (module M00632, complete in this genome)
1) D-Galactose <=> alpha-D-Galactose (R10619, EC 5.1.3.3). Catalysed by aldose 1-epimerase: LPB144_01545.
2) alpha-D-Galactose <=> alpha-D-Galactose 1-phosphate. ATP + alpha-D-Galactose <=> ADP + alpha-D-Galactose 1-phosphate (R01092, EC 2.7.1.6). Catalysed by galactokinase: LPB144_01565.
3) alpha-D-Galactose 1-phosphate + UDP-glucose <=> UDP-alpha-D-galactose + D-Glucose 1-phosphate. UDP-glucose + alpha-D-Galactose 1-phosphate <=> D-Glucose 1-phosphate + UDP-alpha-D-galactose (R00955, EC 2.7.7.12). Catalysed by UDPglucose--hexose-1-phosphate uridylyltransferase: LPB144_01560.
4) UDP-alpha-D-galactose <=> UDP-glucose. UDP-glucose <=> UDP-alpha-D-galactose (R00291, EC 5.1.3.2). Catalysed by UDP-glucose 4-epimerase: LPB144_03930.

Leucine biosynthesis, 2-oxoisovalerate => 2-oxoisocaproate (module M00432, complete in this genome)
1) 3-Methyl-2-oxobutanoic acid + Acetyl-CoA <=> alpha-Isopropylmalate. alpha-Isopropylmalate + CoA <=> Acetyl-CoA + 3-Methyl-2-oxobutanoic acid + H2O (R01213, EC 2.3.3.13). Catalysed by 2-isopropylmalate synthase: LPB144_01795.
2) alpha-Isopropylmalate => (2R,3S)-3-Isopropylmalate. alpha-Isopropylmalate <=> 2-Isopropylmaleate + H2O (R03968, EC 4.2.1.33). Catalysed by 3-isopropylmalate/(R)-2-methylmalate dehydratase large subunit: LPB144_01790; 3-isopropylmalate/(R)-2-methylmalate dehydratase small subunit: LPB144_01785. Then: (2R,3S)-3-Isopropylmalate <=> 2-Isopropylmaleate + H2O (R04001, EC 4.2.1.33). Catalysed by 3-isopropylmalate/(R)-2-methylmalate dehydratase large subunit: LPB144_01790; 3-isopropylmalate/(R)-2-methylmalate dehydratase small subunit: LPB144_01785.
3) (2R,3S)-3-Isopropylmalate <=> 4-Methyl-2-oxopentanoate. (2R,3S)-3-Isopropylmalate + NAD+ <=> (2S)-2-Isopropyl-3-oxosuccinate + NADH + H+ (R04426, EC 1.1.1.85). Catalysed by 3-isopropylmalate dehydrogenase: LPB144_01780. Then: 4-Methyl-2-oxopentanoate + CO2 <=> (2S)-2-Isopropyl-3-oxosuccinate (R01652). Non-enzymatic.

Fatty acid biosynthesis, initiation (module M00082, complete in this genome)
1) Acetyl-CoA <=> Malonyl-CoA. ATP + Acetyl-CoA + HCO3- <=> ADP + Orthophosphate + Malonyl-CoA (R00742, EC 6.4.1.2). Catalysed by acetyl-CoA carboxylase, biotin carboxylase subunit: LPB144_10255; acetyl-CoA carboxylase carboxyl transferase subunit alpha: LPB144_00335; acetyl-CoA carboxylase carboxyl transferase subunit beta: LPB144_07320; acetyl-CoA carboxylase biotin carboxyl carrier protein: LPB144_10260.
2) Malonyl-CoA <=> Malonyl-[acyl-carrier protein]. Malonyl-CoA + Acyl-carrier protein <=> CoA + Malonyl-[acyl-carrier protein] (R01626, EC 2.3.1.39). Catalysed by [acyl-carrier-protein] S-malonyltransferase: LPB144_07825.
3) From the substrate of step 1: Acetyl-CoA <=> Acetyl-[acyl-carrier protein]. Reaction R01624. No gene is listed for this step.
4) Acetyl-[acyl-carrier protein] + Malonyl-[acyl-carrier protein] <=> Acetoacetyl-[acp]. Reaction R04355 (LPB144_03365, LPB144_03635, LPB144_10090), as in step 1 of module M00083.
- Alternative to steps 3-4: Acetyl-CoA + Malonyl-[acyl-carrier protein] <=> Acetoacetyl-[acp]. Acetyl-CoA + Malonyl-[acyl-carrier protein] <=> Acetoacetyl-[acp] + CoA + CO2 (R10707, EC 2.3.1.180). Catalysed by 3-oxoacyl-[acyl-carrier-protein] synthase III: LPB144_06205, LPB144_10265, LPB144_12265.

dTDP-L-Rha biosynthesis, Glc-1P => dTDP-L-Rha (module M00793, complete in this genome)
1) D-Glucose 1-phosphate <=> dTDP-glucose. dTTP + D-Glucose 1-phosphate <=> Diphosphate + dTDP-glucose (R02328, EC 2.7.7.24). Catalysed by glucose-1-phosphate thymidylyltransferase: LPB144_02055, LPB144_08470, LPB144_10650.
2) dTDP-glucose <=> dTDP-4-oxo-6-deoxy-D-glucose. dTDP-glucose <=> dTDP-4-oxo-6-deoxy-D-glucose + H2O (R06513, EC 4.2.1.46). Catalysed by dTDP-glucose 4,6-dehydratase: LPB144_02050, LPB144_08475, LPB144_10530.
3) dTDP-4-oxo-6-deoxy-D-glucose <=> dTDP-4-dehydro-beta-L-rhamnose (R06514, EC 5.1.3.13). Catalysed by dTDP-4-dehydrorhamnose 3,5-epimerase: LPB144_10520.
4) dTDP-4-dehydro-beta-L-rhamnose <=> dTDP-L-rhamnose. dTDP-L-rhamnose + NADP+ <=> dTDP-4-dehydro-beta-L-rhamnose + NADPH + H+ (R02777, EC 1.1.1.133). Catalysed by dTDP-4-dehydrorhamnose reductase: LPB144_10525.

Lipoic acid biosynthesis, plants and bacteria, octanoyl-ACP => dihydrolipoyl-E2/H (module M00881, complete in this genome)
1) Octanoyl-[acp] <=> [Lipoyl-carrier protein E2]-N6-octanoyl-L-lysine. Octanoyl-[acp] + Lipoyl-carrier protein E2 <=> [Lipoyl-carrier protein E2]-N6-octanoyl-L-lysine + Acyl-carrier protein (R12427, EC 2.3.1.181). Catalysed by lipoyl(octanoyl) transferase: LPB144_12055.
2) [Lipoyl-carrier protein E2]-N6-octanoyl-L-lysine <=> Enzyme N6-(dihydrolipoyl)lysine. [Lipoyl-carrier protein E2]-N6-octanoyl-L-lysine + [Fe-S] cluster scaffold protein carrying a [4Fe-4S]2+ cluster + 2 S-Adenosyl-L-methionine + 2 Reduced [2Fe-2S] ferredoxin + 8 H+ <=> Enzyme N6-(dihydrolipoyl)lysine + [Fe-S] cluster scaffold protein + 2 Hydrogen sulfide + 4 Fe2+ + 2 L-Methionine + 2 5'-Deoxyadenosine + 2 Oxidized [2Fe-2S] ferredoxin (R12423, EC 2.8.1.8). Catalysed by lipoyl synthase: LPB144_13050.
3) From the substrate of step 1: Octanoyl-[acp] <=> [Glycine cleavage system H]-N6-octanoyl-L-lysine. Octanoyl-[acp] + Glycine cleavage system H <=> [Glycine cleavage system H]-N6-octanoyl-L-lysine + Acyl-carrier protein (R12428, EC 2.3.1.181). Catalysed by lipoyl(octanoyl) transferase: LPB144_12055.
4) [Glycine cleavage system H]-N6-octanoyl-L-lysine <=> Dihydrolipoylprotein. [Glycine cleavage system H]-N6-octanoyl-L-lysine + [Fe-S] cluster scaffold protein carrying a [4Fe-4S]2+ cluster + 2 S-Adenosyl-L-methionine + 2 Reduced [2Fe-2S] ferredoxin + 8 H+ <=> Dihydrolipoylprotein + [Fe-S] cluster scaffold protein + 2 Hydrogen sulfide + 4 Fe2+ + 2 L-Methionine + 2 5'-Deoxyadenosine + 2 Oxidized [2Fe-2S] ferredoxin (R12424, EC 2.8.1.8). Catalysed by lipoyl synthase: LPB144_13050.

Proline metabolism (module M00972, complete in this genome)
1) L-Ornithine <=> L-Glutamate 5-semialdehyde. L-Ornithine + 2-Oxoglutarate <=> L-Glutamate 5-semialdehyde + L-Glutamate (R00667, EC 2.6.1.13). Catalysed by ornithine--oxo-acid transaminase: LPB144_02620.
2) L-Glutamate 5-semialdehyde <=> (S)-1-Pyrroline-5-carboxylate. L-Glutamate 5-semialdehyde <=> (S)-1-Pyrroline-5-carboxylate + H2O (R03314). Non-enzymatic.
3) (S)-1-Pyrroline-5-carboxylate <=> L-Proline. L-Proline + NAD+ <=> (S)-1-Pyrroline-5-carboxylate + NADH + H+ (R01248, EC 1.5.1.2). Catalysed by pyrroline-5-carboxylate reductase: LPB144_01750, LPB144_02295. Alternatively: L-Proline + NADP+ <=> (S)-1-Pyrroline-5-carboxylate + NADPH + H+ (R01251, EC 1.5.1.2). Catalysed by pyrroline-5-carboxylate reductase: LPB144_01750, LPB144_02295.
4) L-Proline <=> (S)-1-Pyrroline-5-carboxylate. L-Proline + Quinone <=> (S)-1-Pyrroline-5-carboxylate + Hydroquinone (R01253, EC 1.5.5.2). Catalysed by proline dehydrogenase: LPB144_04055.

UDP-GalNAcA biosynthesis, UDP-GlcNAc => UDP-GalNAcA (module M01036, complete in this genome)
1) UDP-N-acetyl-alpha-D-glucosamine <=> UDP-N-acetyl-2-amino-2-deoxy-D-glucuronate. UDP-N-acetyl-alpha-D-glucosamine + 2 NAD+ + H2O <=> UDP-N-acetyl-2-amino-2-deoxy-D-glucuronate + 2 NADH + 2 H+ (R00421, EC 1.1.1.136). Catalysed by UDP-N-acetyl-D-glucosamine/UDP-N-acetyl-D-galactosamine dehydrogenase: LPB144_02040, LPB144_08445.
2) UDP-N-acetyl-2-amino-2-deoxy-D-glucuronate <=> UDP-N-acetyl-D-galactosaminuronic acid (R08706, EC 5.1.3.45). Catalysed by UDP-N-acetylglucosamine/UDP-N-acetyl-alpha-D-glucosaminouronate 4-epimerase: LPB144_02035.
3) From the substrate of step 1: UDP-N-acetyl-alpha-D-glucosamine <=> UDP-N-acetyl-D-galactosamine (R00418, EC 5.1.3.7). Catalysed by UDP-N-acetylglucosamine/UDP-N-acetyl-alpha-D-glucosaminouronate 4-epimerase: LPB144_02035.
4) UDP-N-acetyl-D-galactosamine <=> UDP-N-acetyl-D-galactosaminuronic acid. UDP-N-acetyl-D-galactosamine + 2 NAD+ + H2O <=> UDP-N-acetyl-D-galactosaminuronic acid + 2 NADH + 2 H+ (R06894, EC 1.1.1.-). Catalysed by UDP-N-acetyl-D-glucosamine/UDP-N-acetyl-D-galactosamine dehydrogenase: LPB144_02040, LPB144_08445.

Zeaxanthin biosynthesis, lycopene => beta-carotene => zeaxanthin (module M01045, complete in this genome)
1) Lycopene <=> gamma-Carotene (R05341, EC 5.5.1.19). Catalysed by lycopene beta-cyclase: LPB144_00245.
2) gamma-Carotene <=> beta-Carotene (R03824, EC 5.5.1.19). Catalysed by lycopene beta-cyclase: LPB144_00245.
3) beta-Carotene => beta-Cryptoxanthin. beta-Carotene + 2 Reduced ferredoxin + H+ + Oxygen <=> beta-Cryptoxanthin + 2 Oxidized ferredoxin + H2O (R07558, EC 1.14.15.24). Catalysed by beta-carotene 3-hydroxylase: LPB144_00250.
4) beta-Cryptoxanthin => Zeaxanthin. beta-Cryptoxanthin + 2 Reduced ferredoxin + H+ + Oxygen <=> Zeaxanthin + 2 Oxidized ferredoxin + H2O (R07559, EC 1.14.15.24). Catalysed by beta-carotene 3-hydroxylase: LPB144_00250.

C10-C20 isoprenoid biosynthesis, bacteria (module M00364, complete in this genome)
1) Dimethylallyl diphosphate + Isopentenyl diphosphate <=> Geranyl diphosphate. Dimethylallyl diphosphate + Isopentenyl diphosphate <=> Diphosphate + Geranyl diphosphate (R01658, EC 2.5.1.1). Catalysed by geranylgeranyl diphosphate synthase, type II: LPB144_11360.
2) Geranyl diphosphate + Isopentenyl diphosphate <=> trans,trans-Farnesyl diphosphate. Geranyl diphosphate + Isopentenyl diphosphate <=> Diphosphate + trans,trans-Farnesyl diphosphate (R02003, EC 2.5.1.10). Catalysed by geranylgeranyl diphosphate synthase, type II: LPB144_11360.
3) trans,trans-Farnesyl diphosphate + Isopentenyl diphosphate <=> Geranylgeranyl diphosphate. trans,trans-Farnesyl diphosphate + Isopentenyl diphosphate <=> Diphosphate + Geranylgeranyl diphosphate (R02061, EC 2.5.1.29). Catalysed by geranylgeranyl diphosphate synthase, type II: LPB144_11360.

Proline biosynthesis, glutamate => proline (module M00015, complete in this genome)
1) L-Glutamate <=> L-Glutamyl 5-phosphate. ATP + L-Glutamate <=> ADP + L-Glutamyl 5-phosphate (R00239, EC 2.7.2.11). Catalysed by glutamate 5-kinase: LPB144_02290.
2) L-Glutamyl 5-phosphate <=> L-Glutamate 5-semialdehyde. L-Glutamate 5-semialdehyde + Orthophosphate + NADP+ <=> L-Glutamyl 5-phosphate + NADPH + H+ (R03313, EC 1.2.1.41). Catalysed by glutamate-5-semialdehyde dehydrogenase: LPB144_02285.
3) L-Glutamate 5-semialdehyde <=> (S)-1-Pyrroline-5-carboxylate. L-Glutamate 5-semialdehyde <=> (S)-1-Pyrroline-5-carboxylate + H2O (R03314). Non-enzymatic.
4) (S)-1-Pyrroline-5-carboxylate <=> L-Proline. Reaction R01251 (LPB144_01750, LPB144_02295), as in step 3 of module M00972.

Phosphatidylethanolamine (PE) biosynthesis, PA => PS => PE (module M00093, complete in this genome)
1) Phosphatidate <=> CDP-diacylglycerol. CTP + Phosphatidate <=> Diphosphate + CDP-diacylglycerol (R01799, EC 2.7.7.41). Catalysed by phosphatidate cytidylyltransferase: LPB144_13110.
2) CDP-diacylglycerol <=> Phosphatidylserine. CDP-diacylglycerol + L-Serine <=> CMP + Phosphatidylserine (R01800, EC 2.7.8.8). Catalysed by CDP-diacylglycerol---serine O-phosphatidyltransferase: LPB144_06505.
3) Phosphatidylserine <=> Phosphatidylethanolamine. Phosphatidylserine <=> Phosphatidylethanolamine + CO2 (R02055, EC 4.1.1.65). Catalysed by phosphatidylserine decarboxylase: LPB144_13105.

Tetrahydrofolate biosynthesis, GTP => THF (module M00126, partly present)
1) GTP <=> Formamidopyrimidine nucleoside triphosphate. GTP + H2O <=> Formamidopyrimidine nucleoside triphosphate (R00428, EC 3.5.4.16). Catalysed by GTP cyclohydrolase IA: LPB144_04210, LPB144_12890.
2) Formamidopyrimidine nucleoside triphosphate <=> 2,5-Diaminopyrimidine nucleoside triphosphate. Formamidopyrimidine nucleoside triphosphate + H2O <=> 2,5-Diaminopyrimidine nucleoside triphosphate + Formate (R05046, EC 3.5.4.16). Catalysed by GTP cyclohydrolase IA: LPB144_04210, LPB144_12890.
